5-methoxy-6-methylbenzimidazolyl adenosylcobamide biosynthesis from adenosylcobinamide-GDP in an organism or community that the file does not name
Subsystem of B_wexlerae (DriesClose/Validation-PaRMMoSaHN), a genome-scale metabolic model of an organism or community that the file does not name. It holds 6 reactions and 2 genes.

1. Nicotinate-nucleotide:dimethylbenzimidazole phospho-D-ribosyltransferase, EC 2.4.2.21
   Nicotinate ribonucleotide + Dimethylbenzimidazole <=> H+ + Niacin + alpha-Ribazole 5'-phosphate  (cytosol)
   Genes: KMAKEL_18870
   KEGG R04148; MetaNetX MNXR101979

2. alpha-ribazole 5-phosphate phosphatase, EC 3.1.3.73
   H2O + alpha-Ribazole 5'-phosphate => Phosphate + alpha-Ribazole  (cytosol)
   KEGG R04594; MetaNetX MNXR104116

3. Adenosylcobalamin 5'-phosphate synthase, EC 2.7.8.26
   alpha-Ribazole + Adenosylcobinamide-GDP <=> H+ + GMP + Calomide  (cytosol)
   Genes: KMAKEL_18880
   KEGG R05223; MetaNetX MNXR95469

4. Nicotinate-nucleotide 5-hydroxybenzimidazole phosphoribosyltransferase, EC 2.4.2.21
   Nicotinate ribonucleotide + 5-hydroxybenzimidazole => H+ + Niacin + N1-(5-Phospho-alpha-D-ribosyl)-5-hydroxybenzimidazole  (cytosol)
   Genes: KMAKEL_18870

5. adenosylcobinamide-GDP ribazoletransferase, EC 2.7.8.26
   Adenosylcobinamide-GDP + N1-(5-Phospho-alpha-D-ribosyl)-5-hydroxybenzimidazole => H+ + GMP + Coalpha-[alpha-(5-hydroxybenzimidazolyl)]-Cobeta-adenosylcobamide 5'-phosphate  (cytosol)
   Genes: KMAKEL_18880

6. adenosylcobalamin/?-ribazole phosphatase, EC 3.1.3.73
   H2O + Coalpha-[alpha-(5-hydroxybenzimidazolyl)]-Cobeta-adenosylcobamide 5'-phosphate => Phosphate + Coalpha-[alpha-(5-hydroxybenzimidazolyl)]-Cobeta-adenosylcobamide  (cytosol)